One subsystem of iEcHS_1320 (pascalaldo/bigg_models_data), a genome-scale metabolic model of an organism or community that the file does not name: 227 reactions and 179 genes (part 2 of 2).
The model file names no subsystems; reactions are grouped by the subsystem or pathway that their identifiers have in BiGG, VMH, KEGG or MetaCyc, so a group may be only a fragment of its pathway.

- Coproporphyrinogen III + 2 H+ + O2 => 2 CO2 + 2 H2O + Protoporphyrinogen IX in the cytosol. coproporphyrinogen oxidase (O2 required) (EC 1.3.3.3), encoded by EcHS_A2573.
- 1.5 O2 + Protoporphyrinogen IX => 3 H2O + Protoporphyrin in the cytosol. protoporphyrinogen oxidase (aerobic) (EC 1.3.3.4), encoded by EcHS_A4073.
- 3 Fumarate + Protoporphyrinogen IX => Protoporphyrin + 3 Succinate in the cytosol. protoporphyrinogen oxidase (anaerobic) (EC 1.3.3.4), encoded by EcHS_A4073.
- 2 S-Adenosyl-L-methionine + Coproporphyrinogen III => 2 CO2 + 2 5'-Deoxyadenosine + 2 L-Methionine + Protoporphyrinogen IX in the cytosol. Oxygen Independent coproporphyrinogen-III oxidase (EC 1.3.98.3, 1.3.99.22), encoded by EcHS_A4092.
- L-Glutamate + 2-Oxo-3-hydroxy-4-phosphobutanoate <=> 2-Oxoglutarate + O-Phospho-4-hydroxy-L-threonine in the cytosol. O-Phospho-4-hydroxy-L-threonine:2-oxoglutarate aminotransferase (EC 2.6.1.52), encoded by EcHS_A1013.
- 2-Oxoglutarate + H+ + Isochorismate => 2-succinyl-5-enolpyruvyl-6-hydroxy-3-cyclohexene-1-carboxylate + CO2 in the cytosol. 2-succinyl-5-enolpyruvyl-6-hydroxy-3-cyclohexene-1-carboxylate synthase (EC 2.2.1.9), encoded by EcHS_A2410.
- 2-succinyl-5-enolpyruvyl-6-hydroxy-3-cyclohexene-1-carboxylate => 2-Succinyl-6-hydroxy-2,4-cyclohexadiene-1-carboxylate + Pyruvate in the cytosol. 2-succinyl-6-hydroxy-2,4-cyclohexadiene 1-carboxylate synthase (EC 4.2.99.20), encoded by EcHS_A2409.
- 2-Succinyl-6-hydroxy-2,4-cyclohexadiene-1-carboxylate => H2O + o-Succinylbenzoate in the cytosol. O-succinylbenzoate-CoA synthase (EC 4.2.1.113), encoded by EcHS_A2407.
- ATP + CoA + o-Succinylbenzoate => AMP + Diphosphate + O-Succinylbenzoyl-CoA in the cytosol. o-succinylbenzoate-CoA ligase (EC 6.2.1.26), encoded by EcHS_A2406.
- H+ + O-Succinylbenzoyl-CoA => 1,4-dihydroxy-2-napthoyl-CoA + H2O in the cytosol. 1,4-dihydroxy-2-napthoyl-CoA synthase, encoded by EcHS_A2408.
- 1,4-dihydroxy-2-napthoyl-CoA + H2O => CoA + 1,4-Dihydroxy-2-naphthoate + H+ in the cytosol. 1,4-dihydroxy-2-napthoyl-CoA thioesterase, encoded by EcHS_A0789.
- O-Succinylbenzoyl-CoA => CoA + 1,4-Dihydroxy-2-naphthoate in the cytosol. naphthoate synthase (EC 4.1.3.36), encoded by EcHS_A2408.
- H2O + O-Phospho-4-hydroxy-L-threonine => 4-Hydroxy-L-threonine + Phosphate in the cytosol. 4-Hydroxy-L-threonine synthase (EC 4.2.3, 4.2.3.1), encoded by EcHS_A0005.
- 4-Hydroxy-L-threonine + ATP => ADP + H+ + O-Phospho-4-hydroxy-L-threonine in the cytosol. 4-Hydroxy-L-threonine kinase (EC 2.7.1), encoded by EcHS_A0004.
- 5-amino-1-(5-phospho-D-ribosyl)imidazole + H2O + NAD+ => 4-Amino-2-methyl-5-phosphomethylpyrimidine + 2 Formate + 3 H+ + NADH in the cytosol. 4-amino-2-methyl-5-phosphomethylpyrimidine synthetase, encoded by EcHS_A4228.
- 4-Amino-2-methyl-5-phosphomethylpyrimidine + ATP => 2-Methyl-4-amino-5-hydroxymethylpyrimidine diphosphate + ADP in the cytosol. phosphomethylpyrimidine kinase (EC 2.7.4.7), encoded by EcHS_A2239.
- 2-Methyl-4-amino-5-hydroxymethylpyrimidine diphosphate + H2O => 4-Amino-2-methyl-5-phosphomethylpyrimidine + H+ + Phosphate in the cytosol. 2-Methyl-4-amino-5-hydroxymethylpyrimidine diphosphatase, encoded by EcHS_A0523 or EcHS_A1254.
- L-Aspartate + H+ => beta-Alanine + CO2 in the cytosol. aspartate 1-decarboxylase (EC 4.1.1.11, 4.1.1.15), encoded by EcHS_A0135.
- beta-Alanine + ATP + (R)-Pantoate => AMP + H+ + (R)-Pantothenate + Diphosphate in the cytosol. pantothenate synthase (EC 6.3.2.1), encoded by EcHS_A0137.
- ATP + (R)-Pantothenate => D-4'-Phosphopantothenate + ADP + H+ in the cytosol. pantothenate kinase (EC 2.7.1.33), encoded by EcHS_A4208.
- D-4'-Phosphopantothenate + CTP + L-Cysteine => N-((R)-4-Phosphopantothenoyl)-L-cysteine + CMP + H+ + Diphosphate in the cytosol. phosphopantothenate-cysteine ligase (EC 6.3.2.5), encoded by EcHS_A3848.
- N-((R)-4-Phosphopantothenoyl)-L-cysteine + H+ => CO2 + Pantetheine 4'-phosphate in the cytosol. phosphopantothenoylcysteine decarboxylase (EC 4.1.1.36), encoded by EcHS_A3848.
- ATP + H+ + Pantetheine 4'-phosphate => Dephospho-CoA + Diphosphate in the cytosol. pantetheine-phosphate adenylyltransferase (EC 2.7.7.3), encoded by EcHS_A3843.
- ATP + Dephospho-CoA => ADP + CoA + H+ in the cytosol. dephospho-CoA kinase (EC 2.7.1.24), encoded by EcHS_A0108.
- ATP + Dephospho-CoA => 2'-(5''-triphosphoribosyl)-3'-dephospho-CoA + Adenine in the cytosol. triphosphoribosyl-dephospho-CoA synthase (EC 2.4.2.52), encoded by EcHS_A0664.
- L-Aspartate + Ubiquinone-8 => H+ + Iminoaspartate + Ubiquinol-8 in the cytosol. L-aspartate oxidase, encoded by EcHS_A2730.
- Dihydroxyacetone phosphate + Iminoaspartate => 2 H2O + Phosphate + Quinolinate in the cytosol. quinolinate synthase (EC 2.5.1.72), encoded by EcHS_A0804.
- 2 H+ + 5-Phospho-alpha-D-ribose 1-diphosphate + Quinolinate => CO2 + Nicotinate D-ribonucleotide + Diphosphate in the cytosol. nicotinate-nucleotide diphosphorylase (carboxylating) (EC 2.4.2.19), encoded by EcHS_A0113.
- 5,6-Dimethylbenzimidazole + Nicotinate D-ribonucleotide => N1-(5-Phospho-alpha-D-ribosyl)-5,6-dimethylbenzimidazole + H+ + Nicotinate in the cytosol. Nicotinate-nucleotide dimethylbenzimidazole phosphoribosyltransferase (EC 2.4.2.21), encoded by EcHS_A2114.
- N1-(5-Phospho-alpha-D-ribosyl)-5,6-dimethylbenzimidazole + H2O => Phosphate + N1-(alpha-D-ribosyl)-5,6-dimethylbenzimidazole in the cytosol. alpha-ribazole 5-phosphate phosphatase (EC 3.1.3.73), encoded by EcHS_A0690.
- Adenosine-GDP-cobinamide + N1-(alpha-D-ribosyl)-5,6-dimethylbenzimidazole => Adenosylcobalamin + GMP + H+ in the cytosol. Adenosylcobalamin 5'-phosphate synthase (EC 2.7.8.26), encoded by EcHS_A2115.
- ATP + Cob(I)alamin + H+ <=> Adenosylcobalamin + Inorganic triphosphate in the cytosol. cob(I)alamin adenosyltransferase (EC 2.5.1.17), encoded by EcHS_A1379.
- ATP + Cobinamide + H+ <=> Adenosyl cobinamide + Inorganic triphosphate in the cytosol. Cobinamide adenyltransferase (EC 2.5.1.17), encoded by EcHS_A1379.
- Adenosyl cobinamide + ATP => Adenosyl cobinamide phosphate + ADP + H+ in the cytosol. Adenosyl cobinamide kinase (EC 2.7.1.156), encoded by EcHS_A2116.
- Adenosyl cobinamide phosphate + GTP + H+ => Adenosine-GDP-cobinamide + Diphosphate in the cytosol. Adenosyl cobinamide phosphate guanyltransferase (EC 2.7.7.62), encoded by EcHS_A2116.
- N1-(5-Phospho-alpha-D-ribosyl)-5,6-dimethylbenzimidazole + Adenosine-GDP-cobinamide => Adenosylcobalamin-phosphate + GMP + H+ in the cytosol. Adenosylcobalamin phosphate synthase, encoded by EcHS_A2115.
- Adenosylcobalamin-phosphate [cytosol] + H2O [periplasm] => Adenosylcobalamin [cytosol] + Phosphate [periplasm]. Adenosylcobalamin phosphate phosphatase, encoded by EcHS_A0690.
- ATP + H2O + Nicotinate + 5-Phospho-alpha-D-ribose 1-diphosphate => ADP + Nicotinate D-ribonucleotide + Phosphate + Diphosphate in the cytosol. nicotinic acid mononucleotide pyrophosphorylase (EC 6.3.4.21), encoded by EcHS_A1039.
- L-Aspartate + Menaquinone 8 => H+ + Iminoaspartate + Menaquinol 8 in the cytosol. L-aspartate oxidase, encoded by EcHS_A2730.
- L-Aspartate + Fumarate => H+ + Iminoaspartate + Succinate in the cytosol. L-aspartate oxidase (EC 1.5.99), encoded by EcHS_A2730.
- L-Aspartate + O2 => Hydrogen peroxide + H+ + Iminoaspartate in the cytosol. L-aspartate oxidase (EC 1.4.3.16), encoded by EcHS_A2730.
- chorismate => 4-Hydroxybenzoate + Pyruvate in the cytosol. Chorismate pyruvate lyase (EC 4.1.3.40), encoded by EcHS_A4279.
- GTP + H2O => cyclic pyranopterin monophosphate + Diphosphate in the cytosol. cyclic pyranopterin monophosphate synthase (EC 4.1.99.18), encoded by EcHS_A0835 and EcHS_A0837.
- D-Ribulose 5-phosphate => 3,4-dihydroxy-2-butanone 4-phosphate + Formate + H+ in the cytosol. 3,4-Dihydroxy-2-butanone-4-phosphate synthase (EC 4.1.99.12), encoded by EcHS_A3219.
- 4-(1-D-Ribitylamino)-5-aminouracil + 3,4-dihydroxy-2-butanone 4-phosphate => 6,7-Dimethyl-8-(1-D-ribityl)lumazine + 2 H2O + Phosphate in the cytosol. riboflavin synthase (EC 2.5.1.78, 2.5.1.9), encoded by EcHS_A1742.
- 2 6,7-Dimethyl-8-(1-D-ribityl)lumazine => 4-(1-D-Ribitylamino)-5-aminouracil + Riboflavin in the cytosol. riboflavin synthase (EC 2.5.1.9), encoded by EcHS_A0486.
- H+ + NADPH + Riboflavin => NADP+ + Reduced riboflavin in the cytosol. flavin reductase (EC 1.5.1.30, 1.5.1.41), encoded by EcHS_A4066 or (EcHS_A2903 and EcHS_A2904).
- H+ + NADH + Riboflavin => NAD+ + Reduced riboflavin in the cytosol. flavin reductase (NAD) (EC 1.5.1.36, 1.5.1.41), encoded by EcHS_A4066.
- ATP + Riboflavin => ADP + FMN + H+ in the cytosol. riboflavin kinase (EC 2.7.1.26), encoded by EcHS_A0027.
- ATP + FMN + H+ => FAD + Diphosphate in the cytosol. FMN adenylyltransferase (EC 2.7.7.2), encoded by EcHS_A0027.
- FMN + H+ + NADH => Reduced FMN + NAD+ in the cytosol. FMN reductase (EC 1.5.1.-, 1.5.1.36, 1.5.1.39), encoded by EcHS_A1046 or EcHS_A4066.
- FMN + H+ + NADPH => Reduced FMN + NADP+ in the cytosol. FMN reductase (EC 1.5.1.-, 1.5.1.38, 1.5.1.39), encoded by EcHS_A4066 or EcHS_A1046 or (EcHS_A2903 and EcHS_A2904).
- 2,3-dihydroxybenzoylserine + H2O => 2,3-Dihydroxybenzoate + L-Serine in the cytosol. 2,3-dihydroxybenzoylserine hydrolase, no gene assigned.
- 2,3-Dihydro-2,3-dihydroxybenzoate + NAD+ <=> 2,3-Dihydroxybenzoate + H+ + NADH in the cytosol. 2,3-dihydro-2,3-dihydroxybenzoate dehydrogenase (EC 1.3.1.28), encoded by EcHS_A0647.
- 2,3-Dihydroxybenzoate + ATP + H+ => (2,3-Dihydroxybenzoyl)adenylate + Diphosphate in the cytosol. 2,3-dihydroxybenzoate adenylate synthase (EC 2.7.7.58), encoded by EcHS_A0645.
- 3 (2,3-Dihydroxybenzoyl)adenylate + 3 L-seryl-AMP => 6 AMP + Enterochelin + 9 H+ in the cytosol. enterochelin synthase, encoded by EcHS_A0631.
- ATP + H+ + L-Serine <=> Diphosphate + L-seryl-AMP in the cytosol. (L-seryl)adenylate synthase, encoded by EcHS_A0636.
- ATP + 1-deoxy-D-xylulose => ADP + 1-deoxy-D-xylulose 5-phosphate + H+ in the cytosol. 1-Deoxy-D-xylulose kinase (EC 2.7.1), encoded by EcHS_A3767.
- D-Erythrose 4-phosphate + H2O + NAD+ <=> 4-Phospho-D-erythronate + 2 H+ + NADH in the cytosol. Erythrose 4-phosphate dehydrogenase (EC 1.2.1.72), encoded by EcHS_A3085 or EcHS_A1864.
- 4-Phospho-D-erythronate + NAD+ <=> H+ + NADH + 2-Oxo-3-hydroxy-4-phosphobutanoate in the cytosol. Erythronate 4-phosphate (4per) dehydrogenase (EC 1.1.1.290), encoded by EcHS_A2471.
- FAD + H+ + NADH => FADH2 + NAD+ in the cytosol. FAD reductase (EC 1.5.1.36, 1.5.1.37, 1.5.1.45), encoded by EcHS_A4066.
- FAD + H+ + NADPH => FADH2 + NADP+ in the cytosol. FAD reductase (EC 1.5.1.30, 1.5.1.45), encoded by EcHS_A2903 and EcHS_A2904.
- ATP + GDP => AMP + H+ + Guanosine 3',5'-bis(diphosphate) in the cytosol. GDP diphosphokinase (EC 2.7.6.5), encoded by EcHS_A2928 or EcHS_A3861.
- H2O + Guanosine 3',5'-bis(diphosphate) => GDP + Diphosphate in the cytosol. guanosine-3',5'-bis(diphosphate) 3'-diphosphatase (EC 3.1.7.2), encoded by EcHS_A3861.
- Reduced glutathione + H2O => Cys-Gly + L-Glutamate in the periplasm. glutathione hydralase (periplasmic) (EC 3.4.19, 3.4.19.13), encoded by EcHS_A3644.
- GTP + H2O => 2-Amino-4-hydroxy-6-(erythro-1,2,3-trihydroxypropyl)dihydropteridine triphosphate + Formate + H+ in the cytosol. GTP cyclohydrolase I (EC 3.5.4.16), encoded by EcHS_A2287.
- 2-Amino-4-hydroxy-6-(erythro-1,2,3-trihydroxypropyl)dihydropteridine triphosphate + H2O => Acetaldehyde + 6-carboxy-5,6,7,8-tetrahydropterin + H+ + Inorganic triphosphate in the cytosol. 6-carboxy-5,6,7,8-tetrahydropterin synthase (EC 4.1.2.50), encoded by EcHS_A2905.
- 6-carboxy-5,6,7,8-tetrahydropterin + H+ => 7-deaza-7-carboxyguanine + Ammonium in the cytosol. 7-deaza-7-carboxyguanine synthase (EC 4.3.99.3), no gene assigned.
- ATP + 7-deaza-7-carboxyguanine + Ammonium => ADP + H2O + H+ + Phosphate + 7-cyano-7-carbaguanine in the cytosol. 7-cyano-7-carbaguanine synthase (EC 6.3.4.20), encoded by EcHS_A0521.
- 3 H+ + 2 NADPH + 7-cyano-7-carbaguanine => 2 NADP+ + 7-aminomethyl-7-deazaguanine in the cytosol. 7-cyano-7-deazaguanine reductase (EC 1.7.1.13), encoded by EcHS_A2938.
- 2-Amino-4-hydroxy-6-(erythro-1,2,3-trihydroxypropyl)dihydropteridine triphosphate <=> dihydromonapterin-triphosphate in the cytosol. dihydroneopterin triphosphate 2'-epimerase (EC 5.1.99.), encoded by EcHS_A2453.
- 2-Amino-4-hydroxy-6-(erythro-1,2,3-trihydroxypropyl)dihydropteridine triphosphate + H2O => Dihydroneopterin monophosphate + H+ + Diphosphate in the cytosol. Dihydroneopterin triphosphate pyrophosphatase (EC 3.6.1.67), encoded by EcHS_A0105 or EcHS_A1958.
- Dihydroneopterin monophosphate + H2O => Dihydroneopterin + Phosphate in the cytosol. Dihydroneopterin monophosphate dephosphorylase (EC 3.6.1, 3.6.1.-), no gene assigned.
- Dihydroneopterin <=> 6-hydroxymethyl dihydropterin + Glycolaldehyde in the cytosol. dihydroneopterin aldolase reversible (EC 4.1.2.25), encoded by EcHS_A3236.
- 6-hydroxymethyl dihydropterin + ATP => 6-hydroxymethyl-dihydropterin pyrophosphate + AMP + H+ in the cytosol. 6-hydroxymethyl-dihydropterin pyrophosphokinase (EC 2.7.6.3), encoded by EcHS_A0145.
- Dihydroneopterin <=> Dihydromonapterin in the cytosol. Dihydroneopterin epimerase, encoded by EcHS_A3236.
- Dihydromonapterin + H+ + NADPH => NADP+ + Tetrahydromonapterin in the cytosol. Dihydromonapterin reductase, encoded by EcHS_A1681.
- GTP + 3 H2O => 2,5-Diamino-6-(ribosylamino)-4-(3H)-pyrimidinone 5'-phosphate + Formate + 2 H+ + Diphosphate in the cytosol. GTP cyclohydrolase II (25drapp) (EC 3.5.4.25), encoded by EcHS_A1388.
- 2,5-Diamino-6-(ribosylamino)-4-(3H)-pyrimidinone 5'-phosphate + H2O + H+ => 5-Amino-6-(5'-phosphoribosylamino)uracil + Ammonium in the cytosol. diaminohydroxyphosphoribosylaminopryrimidine deaminase (25drapp) (EC 3.5.4.26), encoded by EcHS_A0485.
- 5-Amino-6-(5'-phosphoribosylamino)uracil + H+ + NADPH => 5-Amino-6-(5'-phosphoribitylamino)uracil + NADP+ in the cytosol. 5-amino-6-(5-phosphoribosylamino)uracil reductase (EC 1.1.1.193), encoded by EcHS_A0485.
- 5-Amino-6-(5'-phosphoribitylamino)uracil + H2O => 4-(1-D-Ribitylamino)-5-aminouracil + Phosphate in the cytosol. pyrimidine phosphatase (EC 3.1.3.-, 3.1.3.104), no gene assigned.
- ATP + GTP => AMP + Guanosine 3'-diphosphate 5'-triphosphate + H+ in the cytosol. GTP diphosphokinase (EC 2.7.6.5), encoded by EcHS_A2928.
- Guanosine 3'-diphosphate 5'-triphosphate + H2O => GTP + Diphosphate in the cytosol. guanosine 3'-diphosphate 5'-triphosphate 3'-diphosphatase (EC 3.1.7.2), encoded by EcHS_A3861.
- Guanosine 3'-diphosphate 5'-triphosphate + H2O => H+ + Phosphate + Guanosine 3',5'-bis(diphosphate) in the cytosol. guanosine-5'-triphosphate,3'-diphosphate diphosphatase (EC 3.6.1.11, 3.6.1.40), encoded by EcHS_A3995.
- 4-Methyl-5-(2-hydroxyethyl)-thiazole + ATP => 4-Methyl-5-(2-phosphoethyl)-thiazole + ADP + H+ in the cytosol. hydroxyethylthiazole kinase (EC 2.7.1.50), encoded by EcHS_A2240.
- 4-Amino-5-hydroxymethyl-2-methylpyrimidine + ATP => 4-Amino-2-methyl-5-phosphomethylpyrimidine + ADP + H+ in the cytosol. hydroxymethylpyrimidine kinase (ATP) (EC 2.7.1.49), encoded by EcHS_A2239 or EcHS_A2553.
- chorismate <=> Isochorismate in the cytosol. isochorismate synthase (EC 5.4.4.2), encoded by EcHS_A2411.
- H2O + Isochorismate => 2,3-Dihydro-2,3-dihydroxybenzoate + Pyruvate in the cytosol. isochorismatase (EC 3.3.2.1), encoded by EcHS_A0646.
- ATP + Lipoate => lipoyl-AMP + Diphosphate in the cytosol. Lipoate-ATP adenylate transferase (EC 2.7.7.63, 6.3.1.20), encoded by EcHS_A4621.
- lipoyl-AMP => AMP + lipoate (protein bound) in the cytosol. Lipoyl-adenylate protein ligase, encoded by EcHS_A4621.
- H+ + Octanoyl-ACP (n-C8:0ACP) => acyl carrier protein + octanoate (protein bound) in the cytosol. Lipoyl(octanoyl) transferase, encoded by EcHS_A0682.
- S-Adenosyl-L-methionine + Malonyl-CoA => S-Adenosyl-L-homocysteine + malonyl-CoA methyl ester in the cytosol. Malonyl-CoA methyltransferase, encoded by EcHS_A0831.
- H+ + Malonyl-[acyl-carrier protein] + malonyl-CoA methyl ester => CO2 + CoA + 3-Oxo-glutaryl-[acyl-carrier protein] methyl ester in the cytosol. 3-Oxo-glutaryl-[ACP] methyl ester synthase, encoded by EcHS_A1213.
- H+ + NADPH + 3-Oxo-glutaryl-[acyl-carrier protein] methyl ester => 3-Hydroxyglutaryl-[acyl-carrier protein] methyl ester + NADP+ in the cytosol. 3-Oxo-glutaryl-[ACP] methyl ester reductase, encoded by EcHS_A1215.
- 3-Hydroxyglutaryl-[acyl-carrier protein] methyl ester => Enoylglutaryl-[acyl-carrier protein] methyl ester + H2O in the cytosol. 3-Oxo-glutaryl-[ACP] methyl ester dehydratase (EC 4.2.1.59), encoded by EcHS_A0182.
- Enoylglutaryl-[acyl-carrier protein] methyl ester + H+ + NADPH => Glutaryl-[acyl-carrier protein] methyl ester + NADP+ in the cytosol. Enoylglutaryl-[ACP] methyl ester reductase (EC 1.3.1.10), encoded by EcHS_A1401.
- Glutaryl-[acyl-carrier protein] methyl ester + H+ + Malonyl-[acyl-carrier protein] => acyl carrier protein + CO2 + 3-Oxo-pimeloyl-[acyl-carrier protein] methyl ester in the cytosol. 3-Oxo-pimeloyl-[ACP] methyl ester synthase, encoded by EcHS_A2474.
- H+ + NADPH + 3-Oxo-pimeloyl-[acyl-carrier protein] methyl ester => 3-Hydroxypimeloyl-[acyl-carrier protein] methyl ester + NADP+ in the cytosol. 3-Oxo-pimeloyl-[ACP] methyl ester reductase, encoded by EcHS_A1215.
- 3-Hydroxypimeloyl-[acyl-carrier protein] methyl ester => Enoylpimeloyl-[acyl-carrier protein] methyl ester + H2O in the cytosol. 3-Oxo-pimeloyl-[ACP] methyl ester dehydratase (EC 4.2.1.59), encoded by EcHS_A0182.
- Enoylpimeloyl-[acyl-carrier protein] methyl ester + H+ + NADPH => NADP+ + Pimeloyl-[acyl-carrier protein] methyl ester in the cytosol. Enoylpimeloyl-[ACP] methyl ester reductase (EC 1.3.1.10), encoded by EcHS_A1401.
- H2O + Pimeloyl-[acyl-carrier protein] methyl ester => Methanol + Pimeloyl-[acyl-carrier protein] in the cytosol. Pimeloyl-[ACP] methyl ester esterase (EC 3.1.1.85), encoded by EcHS_A3609.
- 3-Methyl-2-oxobutanoate + H2O + 5,10-Methylenetetrahydrofolate => 2-Dehydropantoate + 5,6,7,8-Tetrahydrofolate in the cytosol. 3-methyl-2-oxobutanoate hydroxymethyltransferase (EC 2.1.2.11), encoded by EcHS_A0138.
- 2-Dehydropantoate + H+ + NADPH => NADP+ + (R)-Pantoate in the cytosol. 2-dehydropantoate 2-reductase (EC 1.1.1.169), encoded by EcHS_A0497 or EcHS_A3990.
- H2O + NAD+ => AMP + 2 H+ + NMN in the cytosol. NAD diphosphatase (EC 3.6.1.22, 3.6.1.9), encoded by EcHS_A4230 or EcHS_A2546.
- ATP + H+ + NMN => NAD+ + Diphosphate in the cytosol. nicotinamide-nucleotide adenylyltransferase (EC 2.7.7.1, 2.7.7.18), encoded by EcHS_A4625 or EcHS_A0691.
- H2O + NMN => Ammonium + Nicotinate D-ribonucleotide in the cytosol. nicotinamide-nucleotide amidase (EC 3.5.1.42), no gene assigned.
- H2O + NMN => H+ + Nicotinamide + alpha-D-Ribose 5-phosphate in the cytosol. NMN nucleosidase (EC 3.2.2.14), no gene assigned.
- H2O + Nicotinamide => Nicotinate + Ammonium in the cytosol. nicotinamidase (EC 3.5.1.19), encoded by EcHS_A1852.
- ATP + NAD+ => ADP + H+ + NADP+ in the cytosol. NAD kinase (EC 2.7.1.23), encoded by EcHS_A2773.
- H2O + NAD+ => ADPribose + H+ + Nicotinamide in the cytosol. NAD nucleosidase (EC 3.2.2.5, 3.2.2.6, 3.5.1.-), no gene assigned.
- H2O + NADP+ => NAD+ + Phosphate in the cytosol. NADP phosphatase (EC 3.1.3.-, 3.1.3.1, 3.1.3.2), no gene assigned.
- ATP + Deamino-NAD+ + Ammonium => AMP + H+ + NAD+ + Diphosphate in the cytosol. NAD synthase (nh3) (EC 6.3.1.5, 6.3.5.1), encoded by EcHS_A1822.
- ATP + H+ + octanoate (n-C8:0) => AMP + octanoate (protein bound) + Diphosphate in the cytosol. Octanoate non-lipoylated apo domain ligase, encoded by EcHS_A4621.
- ATP + Thiamin => ADP + H+ + Thiamin monophosphate in the cytosol. thiamine kinase (EC 2.7.1.89), encoded by EcHS_A1229.
- S-Adenosyl-L-methionine + NADPH + L-Tyrosine => p-Cresol + 5'-Deoxyadenosine + dehydroglycine + H+ + L-Methionine + NADP+ in the cytosol. tyrosine lyase (EC 4.1.99.19), encoded by EcHS_A4224.
- d-biotin d-sulfoxide + H+ + NADH => Biotin + H2O + NAD+ in the cytosol. Biotin sulfoxide reductase, encoded by EcHS_A3752.
- H2O + NMN => Phosphate + N-Ribosylnicotinamide in the extracellular space. nmn hydrolysis (EC 3.1.3.-, 3.1.3.5), encoded by EcHS_A2905.
- ATP + N-Ribosylnicotinamide => ADP + H+ + NMN in the cytosol. ribosylnicotinamide kinase (EC 2.7.1.22), encoded by EcHS_A4625.
- d-biotin d-sulfoxide + H+ + NADPH => Biotin + H2O + NADP+ in the cytosol. Biotin sulfoxide reductase (EC 1.-.-.-), encoded by EcHS_A3752.

Subsystem: Cofactor and Prosthetic Group Biosynthesis